One subsystem of NT5022 (franciscozorrilla/melanie_screen_GEMs), a genome-scale metabolic model of an organism or community that the file does not name: 19 reactions and 11 genes.
The model file names no subsystems; reactions are grouped by the subsystem or pathway that their identifiers have in BiGG, VMH, KEGG or MetaCyc, so a group may be only a fragment of its pathway.

reaction | equation | compartment | EC | gene rule | PMID
Adenosylhomocysteinase | S-Adenosyl-L-homocysteine + H2O ⇌ Adenosine + L-Homocysteine | cytosol | 3.3.1.1 | - | -
Cystathionine beta synthase | L-Homocysteine + L-Serine → L-Cystathionine + H2O | cytosol | 4.2.1.22 | NZ_CP028341_1_501 | -
Cystathionine g lyase | L-Cystathionine + H2O → 2-Oxobutanoate + L-Cysteine + Ammonium | cytosol | 4.4.1.1 | NZ_CP028341_1_520 | -
Metb1 | L-Cysteine + O Acetyl L homoserine → Acetate + L-Cystathionine + H+ | cytosol | 2.5.1.48 | NZ_CP028341_1_520 | -
Cystathionine b-lyase | L-Cystathionine + H2O → L-Homocysteine + Ammonium + Pyruvate | cytosol | 4.4.1.8 | NZ_CP028341_1_520 or NZ_CP028341_1_660 | -
Homocysteine Methyltransferase | L-Homocysteine + S-Methyl-L-methionine → H+ + 2 L-Methionine | cytosol | 2.1.1.10 | - | -
Methionine adenosyltransferase | ATP + H2O + L-Methionine → S-Adenosyl-L-methionine + Phosphate + Diphosphate | cytosol | 2.5.1.6 | NZ_CP028341_1_555 | -
Methionine synthase | 5-Methyltetrahydrofolate + L-Homocysteine → H+ + L-Methionine + 5,6,7,8-Tetrahydrofolate | cytosol | 2.1.1.13 | NZ_CP028341_1_854 | -
METS | 5-Methyltetrahydrofolate + L-Homocysteine → L-Methionine + 5,6,7,8-Tetrahydrofolate | cytosol | 2.1.1.13 | NZ_CP028341_1_854 | -
O-succinylhomoserine lyase (L-cysteine) | L-Cysteine + O-Succinyl-L-homoserine → L-Cystathionine + H+ + Succinate | cytosol | 2.5.1.48 | NZ_CP028341_1_502 or NZ_CP028341_1_520 or NZ_CP028341_1_612 | -
S-adenosylhomocysteine nucleosidase | S-Adenosyl-L-homocysteine + H2O → Adenine + S-Ribosyl-L-homocysteine | cytosol | 3.2.2.9 | NZ_CP028341_1_284 | -
S-ribosylhomocysteine cleavage enzyme | S-Ribosyl-L-homocysteine → 4,5-dihydroxy-2,3-pentanedione + L-Homocysteine | cytosol | 4.4.1.21 | NZ_CP028341_1_504 | -
4,5-dihydroxy-2,3-pentanedione cyclization (spontaneous) | 4,5-dihydroxy-2,3-pentanedione → (2R,4S)-2-methyl-2,4-dihydroxydihydrofuran-3-one | cytosol | - | none (spontaneous) | -
(2R,4S)-2-methyl-2,3,3,4-tetrahydroxytetrahydrofuran synthesis (spontaneous) | H2O + (2R,4S)-2-methyl-2,4-dihydroxydihydrofuran-3-one → (2R,4S)-2-methyl-2,3,3,4-tetrahydroxytetrahydrofuran | cytosol | - | none (spontaneous) | -
Homoserine O trans acetylase | Acetyl-CoA + L-Homoserine ⇌ Coenzyme A + O Acetyl L homoserine | cytosol | 2.3.1.31 | NZ_CP028341_1_1598 or NZ_CP028341_1_612 | -
O acetylhomoserine  thiol  lyase | Hydrogen sulfide + O Acetyl L homoserine → Acetate + H+ + L-Homocysteine | cytosol | 2.5.1.49 | NZ_CP028341_1_424 or NZ_CP028341_1_520 or NZ_CP028341_1_612 | -
Homoserine O-succinyltransferase | L-Homoserine + Succinyl-CoA → Coenzyme A + O-Succinyl-L-homoserine | cytosol | 2.3.1.46 | NZ_CP028341_1_1598 | -
O-succinylhomoserine lyase (H2S) | Hydrogen sulfide + O-Succinyl-L-homoserine → H+ + L-Homocysteine + Succinate | cytosol | 2.5.1.48 | NZ_CP028341_1_520 or NZ_CP028341_1_612 | -
O succinylhomoserine lyase  elimination   reversible | H2O + O-Succinyl-L-homoserine → 2-Oxobutanoate + H+ + Ammonium + Succinate | cytosol | 4.2.99.9 | NZ_CP028341_1_502 or NZ_CP028341_1_520 | -

Subsystem: Methionine Metabolism